Tryptophan metabolism in Lacticaseibacillus rhamnosus DSM 20021 = JCM 1136 = NBRC 3425
Subsystem of Lactobacillus rhamnosus DSM 20021 = JCM 1136 = NBRC 3425 (Tjmoutinho/Lactobacillus), a genome-scale metabolic model of Lacticaseibacillus rhamnosus DSM 20021 = JCM 1136 = NBRC 3425. It holds 4 reactions and 3 genes.
The model file names no subsystems; reactions are grouped by the subsystem or pathway that their identifiers have in BiGG, VMH, KEGG or MetaCyc, so a group may be only a fragment of its pathway.

1. rxn03366, EC 1.2.1.-
   H2O + NADP + 5-(2'-Formylethyl)-4,6-dihydroxypicolinate <-> NADPH + 2 H+ + 5-(2'-Carboxyethyl)-4,6-dihydroxypicolinate  (cytosol)
   Genes: 1423797_._7_._peg_._422

2. rxn03365, EC 1.2.1.-
   H2O + NAD + 5-(2'-Formylethyl)-4,6-dihydroxypicolinate <-> NADH + 2 H+ + 5-(2'-Carboxyethyl)-4,6-dihydroxypicolinate  (cytosol)
   Genes: 1423797_._7_._peg_._422

3. 2-oxoadipate dehydrogenase complex, EC 1.2.4.2, 1.8.1.4, 2.3.1.61
   NAD + CoA + H+ + 2-Oxoadipate <-> NADH + CO2 + Glutaryl-CoA  (cytosol)
   Genes: 1423797_._7_._peg_._2684

4. Indole-3-acetamide amidohydrolase, EC 3.5.1.4
   H2O + Indole-3-acetamide -> NH3 + Indoleacetate  (cytosol)
   Genes: 1423797_._7_._peg_._1124